A KEGG organism pathway
Organism: Rickettsia typhi Wilmington (Prokaryotes > Bacteria > Alphaproteobacteria > Rickettsia)
Projected from a reference pathway through KEGG orthologs, so not all of it need apply to this organism.

Genes:
* ddlB (RT0241): Alanine:alanine ligase (ADP-forming) [K01921; EC 6.3.2.4]
* alr (RT0042): alanine racemase [K01775; EC 5.1.1.1]
* murF (RT0584): synthetase [K01929; EC 6.3.2.10]
* mraY (RT0583): phospho-N-acetylmuramoyl-pentapeptide-transferase [K01000; EC 2.7.8.13]
* murG (RT0398): MurG transferase [K02563; EC 2.4.1.227]

The pathway described above: Vancomycin resistance - Rickettsia typhi Wilmington
KEGG pathway rty01502
Class: Human Diseases > Drug resistance: antimicrobial
